Keratan sulfate degradation in Homo sapiens (part 1 of 2)
Subsystem of ecModel_batch (SysBioChalmers/EnzymeConstrained_humanModels), a genome-scale metabolic model of Homo sapiens. It holds 173 reactions and 13 genes.

1. (arm) (arm_HMR_7373)
   H2O + keratan sulfate I => pmet_HMR_7373  (extracellular)
   Genes: FUCA2 or FUCA1

2. (No1) (HMR_7373No1)
   1.6244e-05 prot_Q9BTY2 + pmet_HMR_7373 => 6-deoxy-L-galactose + keratan sulfate I, degradation product 1  (extracellular)
   Genes: FUCA2

3. (No2) (HMR_7373No2)
   1.6244e-05 prot_P04066 + pmet_HMR_7373 => 6-deoxy-L-galactose + keratan sulfate I, degradation product 1  (extracellular)
   Genes: FUCA1

4. (arm) (arm_HMR_7375)
   H2O + keratan sulfate I => pmet_HMR_7375  (lysosome)
   Genes: FUCA2 or FUCA1

5. (No1) (HMR_7375No1)
   1.6244e-05 prot_Q9BTY2 [extracellular] + pmet_HMR_7375 [lysosome] => 6-deoxy-L-galactose [lysosome] + keratan sulfate I, degradation product 1 [lysosome]
   Genes: FUCA2

6. (No1) (HMR_7376No1)
   H2O [lysosome] + keratan sulfate I, degradation product 1 [lysosome] + 1.0684e-06 prot_P20933 [extracellular] => [protein]-L-asparagine [lysosome] + keratan sulfate I, degradation product 2 [lysosome]
   Genes: AGA

7. (No1) (HMR_7377No1)
   H2O [lysosome] + keratan sulfate I, degradation product 2 [lysosome] + 0.00013175 prot_Q8NFI3 [extracellular] => keratan sulfate I, degradation product 3 [lysosome] + N-acetylglucosamine [lysosome]
   Genes: ENGASE

8. (No1) (HMR_7378No1)
   H2O [lysosome] + keratan sulfate I, degradation product 3 [lysosome] + 1.5632e-07 prot_P16278 [extracellular] + 1.5632e-07 prot_P10619 [extracellular] + 1.5632e-07 prot_Q99519 [extracellular] + 1.5632e-07 prot_P34059 [extracellular] => keratan sulfate I, degradation product 4 [lysosome] + N-acetylneuraminate [lysosome]
   Genes: CTSA and GALNS and GLB1 and NEU1

9. (No1) (HMR_7379No1)
   H2O [lysosome] + keratan sulfate I, degradation product 4 [lysosome] + 1.5632e-07 prot_P16278 [extracellular] + 1.5632e-07 prot_P10619 [extracellular] + 1.5632e-07 prot_Q99519 [extracellular] + 1.5632e-07 prot_P34059 [extracellular] => H+ [lysosome] + keratan sulfate I, degradation product 5 [lysosome] + sulfate [lysosome]
   Genes: CTSA and GALNS and GLB1 and NEU1

10. (No1) (HMR_7380No1)
   2 H2O [lysosome] + keratan sulfate I, degradation product 5 [lysosome] + 1.5632e-07 prot_P16278 [extracellular] + 1.5632e-07 prot_P10619 [extracellular] + 1.5632e-07 prot_Q99519 [extracellular] + 1.5632e-07 prot_P34059 [extracellular] => 2 galactose [lysosome] + keratan sulfate I, degradation product 6 [lysosome]
   Genes: CTSA and GALNS and GLB1 and NEU1

11. (No1) (HMR_7381No1)
   H2O [lysosome] + keratan sulfate I, degradation product 6 [lysosome] + 0.00018077 prot_P15586 [extracellular] => H+ [lysosome] + keratan sulfate I, degradation product 7 [lysosome] + sulfate [lysosome]
   Genes: GNS

12. (arm) (arm_HMR_7383)
   2 H2O + keratan sulfate I, degradation product 7 => pmet_HMR_7383  (lysosome)
   Genes: HEXB or HEXD or HEXA

13. (No1) (HMR_7383No1)
   2.0032e-07 prot_P07686 [extracellular] + pmet_HMR_7383 [lysosome] => keratan sulfate I, degradation product 8 [lysosome] + 2 N-acetylglucosamine [lysosome]
   Genes: HEXB

14. (No1) (HMR_7384No1)
   H2O [lysosome] + keratan sulfate I, degradation product 8 [lysosome] + 1.5632e-07 prot_P16278 [extracellular] + 1.5632e-07 prot_P10619 [extracellular] + 1.5632e-07 prot_Q99519 [extracellular] + 1.5632e-07 prot_P34059 [extracellular] => galactose [lysosome] + keratan sulfate I, degradation product 9 [lysosome]
   Genes: CTSA and GALNS and GLB1 and NEU1

15. (No1) (HMR_7385No1)
   H2O [lysosome] + keratan sulfate I, degradation product 9 [lysosome] + 0.00018077 prot_P15586 [extracellular] => H+ [lysosome] + keratan sulfate I, degradation product 10 [lysosome] + sulfate [lysosome]
   Genes: GNS

16. (arm) (arm_HMR_7386)
   H2O + keratan sulfate I, degradation product 10 => pmet_HMR_7386  (lysosome)
   Genes: HEXB or HEXD or HEXA

17. (No1) (HMR_7386No1)
   2.0032e-07 prot_P07686 [extracellular] + pmet_HMR_7386 [lysosome] => keratan sulfate I, degradation product 11 [lysosome] + N-acetylglucosamine [lysosome]
   Genes: HEXB

18. (No1) (HMR_7388No1)
   H2O [lysosome] + keratan sulfate I, degradation product 11 [lysosome] + 1.5632e-07 prot_P16278 [extracellular] + 1.5632e-07 prot_P10619 [extracellular] + 1.5632e-07 prot_Q99519 [extracellular] + 1.5632e-07 prot_P34059 [extracellular] => galactose [lysosome] + keratan sulfate I, degradation product 12 [lysosome]
   Genes: CTSA and GALNS and GLB1 and NEU1

19. (No1) (HMR_7389No1)
   H2O [lysosome] + keratan sulfate I, degradation product 12 [lysosome] + 0.00018077 prot_P15586 [extracellular] => H+ [lysosome] + keratan sulfate I, degradation product 13 [lysosome] + sulfate [lysosome]
   Genes: GNS

20. (arm) (arm_HMR_7390)
   H2O + keratan sulfate I, degradation product 13 => pmet_HMR_7390  (lysosome)
   Genes: HEXB or HEXD or HEXA

21. (No1) (HMR_7390No1)
   2.0032e-07 prot_P07686 [extracellular] + pmet_HMR_7390 [lysosome] => keratan sulfate I, degradation product 14 [lysosome] + N-acetylglucosamine [lysosome]
   Genes: HEXB

22. (No1) (HMR_7392No1)
   H2O [lysosome] + keratan sulfate I, degradation product 14 [lysosome] + 1.5632e-07 prot_P16278 [extracellular] + 1.5632e-07 prot_P10619 [extracellular] + 1.5632e-07 prot_Q99519 [extracellular] + 1.5632e-07 prot_P34059 [extracellular] => galactose [lysosome] + keratan sulfate I, degradation product 15 [lysosome]
   Genes: CTSA and GALNS and GLB1 and NEU1

23. (No1) (HMR_7393No1)
   H2O [lysosome] + keratan sulfate I, degradation product 15 [lysosome] + 0.00018077 prot_P15586 [extracellular] => H+ [lysosome] + keratan sulfate I, degradation product 16 [lysosome] + sulfate [lysosome]
   Genes: GNS

24. (arm) (arm_HMR_7394)
   H2O + keratan sulfate I, degradation product 16 => pmet_HMR_7394  (lysosome)
   Genes: HEXB or HEXD or HEXA

25. (No1) (HMR_7394No1)
   2.0032e-07 prot_P07686 [extracellular] + pmet_HMR_7394 [lysosome] => keratan sulfate I, degradation product 17 [lysosome] + N-acetylglucosamine [lysosome]
   Genes: HEXB

26. (No1) (HMR_7396No1)
   H2O [lysosome] + keratan sulfate I, degradation product 17 [lysosome] + 1.5632e-07 prot_P16278 [extracellular] + 1.5632e-07 prot_P10619 [extracellular] + 1.5632e-07 prot_Q99519 [extracellular] + 1.5632e-07 prot_P34059 [extracellular] => galactose [lysosome] + keratan sulfate I, degradation product 18 [lysosome]
   Genes: CTSA and GALNS and GLB1 and NEU1

27. (No1) (HMR_7397No1)
   H2O [lysosome] + keratan sulfate I, degradation product 18 [lysosome] + 0.00018077 prot_P15586 [extracellular] => H+ [lysosome] + keratan sulfate I, degradation product 19 [lysosome] + sulfate [lysosome]
   Genes: GNS

28. (arm) (arm_HMR_7399)
   H2O + keratan sulfate I, degradation product 19 => pmet_HMR_7399  (lysosome)
   Genes: HEXB or HEXD or HEXA

29. (No1) (HMR_7399No1)
   2.0032e-07 prot_P07686 [extracellular] + pmet_HMR_7399 [lysosome] => keratan sulfate I, degradation product 20 [lysosome] + N-acetylglucosamine [lysosome]
   Genes: HEXB

30. (No1) (HMR_7400No1)
   H2O [lysosome] + keratan sulfate I, degradation product 20 [lysosome] + 1.5632e-07 prot_P16278 [extracellular] + 1.5632e-07 prot_P10619 [extracellular] + 1.5632e-07 prot_Q99519 [extracellular] + 1.5632e-07 prot_P34059 [extracellular] => galactose [lysosome] + keratan sulfate I, degradation product 21 [lysosome]
   Genes: CTSA and GALNS and GLB1 and NEU1

31. (No1) (HMR_7401No1)
   H2O [lysosome] + keratan sulfate I, degradation product 21 [lysosome] + 0.00018077 prot_P15586 [extracellular] => H+ [lysosome] + keratan sulfate I, degradation product 22 [lysosome] + sulfate [lysosome]
   Genes: GNS

32. (arm) (arm_HMR_7402)
   H2O + keratan sulfate I, degradation product 22 => pmet_HMR_7402  (lysosome)
   Genes: HEXB or HEXD or HEXA

33. (No1) (HMR_7402No1)
   2.0032e-07 prot_P07686 [extracellular] + pmet_HMR_7402 [lysosome] => keratan sulfate I, degradation product 23 [lysosome] + N-acetylglucosamine [lysosome]
   Genes: HEXB

34. (No1) (HMR_7404No1)
   H2O [lysosome] + keratan sulfate I, degradation product 23 [lysosome] + 1.5632e-07 prot_P16278 [extracellular] + 1.5632e-07 prot_P10619 [extracellular] + 1.5632e-07 prot_Q99519 [extracellular] + 1.5632e-07 prot_P34059 [extracellular] => galactose [lysosome] + keratan sulfate I, degradation product 24 [lysosome]
   Genes: CTSA and GALNS and GLB1 and NEU1

35. (No1) (HMR_7405No1)
   H2O [lysosome] + keratan sulfate I, degradation product 24 [lysosome] + 0.00018077 prot_P15586 [extracellular] => H+ [lysosome] + keratan sulfate I, degradation product 25 [lysosome] + sulfate [lysosome]
   Genes: GNS

36. (arm) (arm_HMR_7406)
   H2O + keratan sulfate I, degradation product 25 => pmet_HMR_7406  (lysosome)
   Genes: HEXB or HEXD or HEXA

37. (No1) (HMR_7406No1)
   2.0032e-07 prot_P07686 [extracellular] + pmet_HMR_7406 [lysosome] => keratan sulfate I, degradation product 26 [lysosome] + N-acetylglucosamine [lysosome]
   Genes: HEXB

38. (No1) (HMR_7408No1)
   H2O [lysosome] + keratan sulfate I, degradation product 26 [lysosome] + 1.5632e-07 prot_P16278 [extracellular] + 1.5632e-07 prot_P10619 [extracellular] + 1.5632e-07 prot_Q99519 [extracellular] + 1.5632e-07 prot_P34059 [extracellular] => galactose [lysosome] + keratan sulfate I, degradation product 27 [lysosome]
   Genes: CTSA and GALNS and GLB1 and NEU1

39. (No1) (HMR_7409No1)
   H2O [lysosome] + keratan sulfate I, degradation product 27 [lysosome] + 0.00018077 prot_P15586 [extracellular] => H+ [lysosome] + keratan sulfate I, degradation product 28 [lysosome] + sulfate [lysosome]
   Genes: GNS

40. (arm) (arm_HMR_7410)
   H2O + keratan sulfate I, degradation product 28 => pmet_HMR_7410  (lysosome)
   Genes: HEXB or HEXD or HEXA

41. (No1) (HMR_7410No1)
   2.0032e-07 prot_P07686 [extracellular] + pmet_HMR_7410 [lysosome] => keratan sulfate I, degradation product 29 [lysosome] + N-acetylglucosamine [lysosome]
   Genes: HEXB

42. (No1) (HMR_7412No1)
   H2O [lysosome] + keratan sulfate I, degradation product 29 [lysosome] + 1.5632e-07 prot_P16278 [extracellular] + 1.5632e-07 prot_P10619 [extracellular] + 1.5632e-07 prot_Q99519 [extracellular] + 1.5632e-07 prot_P34059 [extracellular] => galactose [lysosome] + keratan sulfate I, degradation product 30 [lysosome]
   Genes: CTSA and GALNS and GLB1 and NEU1

43. (No1) (HMR_7413No1)
   H2O [lysosome] + keratan sulfate I, degradation product 30 [lysosome] + 0.00018077 prot_P15586 [extracellular] => H+ [lysosome] + keratan sulfate I, degradation product 31 [lysosome] + sulfate [lysosome]
   Genes: GNS

44. (arm) (arm_HMR_7414)
   H2O + keratan sulfate I, degradation product 31 => pmet_HMR_7414  (lysosome)
   Genes: HEXB or HEXD or HEXA

45. (No1) (HMR_7414No1)
   2.0032e-07 prot_P07686 [extracellular] + pmet_HMR_7414 [lysosome] => keratan sulfate I, degradation product 32 [lysosome] + N-acetylglucosamine [lysosome]
   Genes: HEXB

46. (No1) (HMR_7416No1)
   H2O [lysosome] + keratan sulfate I, degradation product 32 [lysosome] + 1.5632e-07 prot_P16278 [extracellular] + 1.5632e-07 prot_P10619 [extracellular] + 1.5632e-07 prot_Q99519 [extracellular] + 1.5632e-07 prot_P34059 [extracellular] => galactose [lysosome] + keratan sulfate I, degradation product 33 [lysosome]
   Genes: CTSA and GALNS and GLB1 and NEU1

47. (No1) (HMR_7417No1)
   H2O [lysosome] + keratan sulfate I, degradation product 33 [lysosome] + 0.00018077 prot_P15586 [extracellular] => H+ [lysosome] + keratan sulfate I, degradation product 34 [lysosome] + sulfate [lysosome]
   Genes: GNS

48. (arm) (arm_HMR_7419)
   H2O + keratan sulfate I, degradation product 34 => pmet_HMR_7419  (lysosome)
   Genes: HEXB or HEXD or HEXA

49. (No1) (HMR_7419No1)
   2.0032e-07 prot_P07686 [extracellular] + pmet_HMR_7419 [lysosome] => keratan sulfate I, degradation product 35 [lysosome] + N-acetylglucosamine [lysosome]
   Genes: HEXB

50. (No1) (HMR_7420No1)
   H2O [lysosome] + keratan sulfate I, degradation product 35 [lysosome] + 1.5632e-07 prot_P16278 [extracellular] + 1.5632e-07 prot_P10619 [extracellular] + 1.5632e-07 prot_Q99519 [extracellular] + 1.5632e-07 prot_P34059 [extracellular] => galactose [lysosome] + keratan sulfate I, degradation product 36 [lysosome]
   Genes: CTSA and GALNS and GLB1 and NEU1

51. (No1) (HMR_7421No1)
   H2O [lysosome] + keratan sulfate I, degradation product 36 [lysosome] + 0.00018077 prot_P15586 [extracellular] => H+ [lysosome] + keratan sulfate I, degradation product 37 [lysosome] + sulfate [lysosome]
   Genes: GNS

52. (arm) (arm_HMR_7422)
   H2O + keratan sulfate I, degradation product 37 => pmet_HMR_7422  (lysosome)
   Genes: HEXB or HEXD or HEXA

53. (No1) (HMR_7422No1)
   2.0032e-07 prot_P07686 [extracellular] + pmet_HMR_7422 [lysosome] => keratan sulfate I, degradation product 38 [lysosome] + N-acetylglucosamine [lysosome]
   Genes: HEXB

54. (No1) (HMR_7424No1)
   H2O [lysosome] + keratan sulfate I, degradation product 38 [lysosome] + 1.5632e-07 prot_P16278 [extracellular] + 1.5632e-07 prot_P10619 [extracellular] + 1.5632e-07 prot_Q99519 [extracellular] + 1.5632e-07 prot_P34059 [extracellular] => galactose [lysosome] + keratan sulfate I, degradation product 39 [lysosome]
   Genes: CTSA and GALNS and GLB1 and NEU1

55. (arm) (arm_HMR_7425)
   H2O + keratan sulfate I, degradation product 39 => pmet_HMR_7425  (lysosome)
   Genes: HEXB or HEXD or HEXA

56. (No1) (HMR_7425No1)
   2.0032e-07 prot_P07686 [extracellular] + pmet_HMR_7425 [lysosome] => keratan sulfate I, degradation product 40 [lysosome] + N-acetylglucosamine [lysosome]
   Genes: HEXB

57. (No1) (HMR_7426No1)
   H2O [lysosome] + keratan sulfate I, degradation product 40 [lysosome] + 1.5632e-07 prot_P16278 [extracellular] + 1.5632e-07 prot_P10619 [extracellular] + 1.5632e-07 prot_Q99519 [extracellular] + 1.5632e-07 prot_P34059 [extracellular] => galactose [lysosome] + keratan sulfate I, degradation product 41 [lysosome]
   Genes: CTSA and GALNS and GLB1 and NEU1

58. (arm) (arm_HMR_7427)
   H2O + keratan sulfate I, degradation product 41 => pmet_HMR_7427  (lysosome)
   Genes: HEXB or HEXD or HEXA

59. (No1) (HMR_7427No1)
   2.0032e-07 prot_P07686 [extracellular] + pmet_HMR_7427 [lysosome] => (alpha-D-mannosyl)2-beta-D-mannosyl-N-acetylglucosamine [lysosome] + N-acetylglucosamine [lysosome]
   Genes: HEXB

60. (No2) (HMR_7427No2)
   2.0032e-07 prot_Q8WVB3 [extracellular] + pmet_HMR_7427 [lysosome] => (alpha-D-mannosyl)2-beta-D-mannosyl-N-acetylglucosamine [lysosome] + N-acetylglucosamine [lysosome]
   Genes: HEXD

61. (No3) (HMR_7427No3)
   2.0032e-07 prot_P06865 [extracellular] + pmet_HMR_7427 [lysosome] => (alpha-D-mannosyl)2-beta-D-mannosyl-N-acetylglucosamine [lysosome] + N-acetylglucosamine [lysosome]
   Genes: HEXA

62. (No2) (HMR_7425No2)
   2.0032e-07 prot_Q8WVB3 [extracellular] + pmet_HMR_7425 [lysosome] => keratan sulfate I, degradation product 40 [lysosome] + N-acetylglucosamine [lysosome]
   Genes: HEXD

63. (No3) (HMR_7425No3)
   2.0032e-07 prot_P06865 [extracellular] + pmet_HMR_7425 [lysosome] => keratan sulfate I, degradation product 40 [lysosome] + N-acetylglucosamine [lysosome]
   Genes: HEXA

64. (No2) (HMR_7422No2)
   2.0032e-07 prot_Q8WVB3 [extracellular] + pmet_HMR_7422 [lysosome] => keratan sulfate I, degradation product 38 [lysosome] + N-acetylglucosamine [lysosome]
   Genes: HEXD

65. (No3) (HMR_7422No3)
   2.0032e-07 prot_P06865 [extracellular] + pmet_HMR_7422 [lysosome] => keratan sulfate I, degradation product 38 [lysosome] + N-acetylglucosamine [lysosome]
   Genes: HEXA

66. (arm) (arm_HMR_7423)
   2 H2O + keratan sulfate I, degradation product 36 => pmet_HMR_7423  (lysosome)
   Genes: HEXB or HEXD or HEXA

67. (No1) (HMR_7423No1)
   2.0032e-07 prot_P07686 [extracellular] + pmet_HMR_7423 [lysosome] => H+ [lysosome] + keratan sulfate I, degradation product 38 [lysosome] + N-acetylglucosamine [lysosome] + sulfate [lysosome]
   Genes: HEXB

68. (No2) (HMR_7423No2)
   2.0032e-07 prot_Q8WVB3 [extracellular] + pmet_HMR_7423 [lysosome] => H+ [lysosome] + keratan sulfate I, degradation product 38 [lysosome] + N-acetylglucosamine [lysosome] + sulfate [lysosome]
   Genes: HEXD

69. (No3) (HMR_7423No3)
   2.0032e-07 prot_P06865 [extracellular] + pmet_HMR_7423 [lysosome] => H+ [lysosome] + keratan sulfate I, degradation product 38 [lysosome] + N-acetylglucosamine [lysosome] + sulfate [lysosome]
   Genes: HEXA

70. (No2) (HMR_7419No2)
   2.0032e-07 prot_Q8WVB3 [extracellular] + pmet_HMR_7419 [lysosome] => keratan sulfate I, degradation product 35 [lysosome] + N-acetylglucosamine [lysosome]
   Genes: HEXD

71. (No3) (HMR_7419No3)
   2.0032e-07 prot_P06865 [extracellular] + pmet_HMR_7419 [lysosome] => keratan sulfate I, degradation product 35 [lysosome] + N-acetylglucosamine [lysosome]
   Genes: HEXA

72. (arm) (arm_HMR_7418)
   2 H2O + keratan sulfate I, degradation product 33 => pmet_HMR_7418  (lysosome)
   Genes: HEXB or HEXD or HEXA

73. (No1) (HMR_7418No1)
   2.0032e-07 prot_P07686 [extracellular] + pmet_HMR_7418 [lysosome] => H+ [lysosome] + keratan sulfate I, degradation product 35 [lysosome] + N-acetylglucosamine [lysosome] + sulfate [lysosome]
   Genes: HEXB

74. (No2) (HMR_7418No2)
   2.0032e-07 prot_Q8WVB3 [extracellular] + pmet_HMR_7418 [lysosome] => H+ [lysosome] + keratan sulfate I, degradation product 35 [lysosome] + N-acetylglucosamine [lysosome] + sulfate [lysosome]
   Genes: HEXD

75. (No3) (HMR_7418No3)
   2.0032e-07 prot_P06865 [extracellular] + pmet_HMR_7418 [lysosome] => H+ [lysosome] + keratan sulfate I, degradation product 35 [lysosome] + N-acetylglucosamine [lysosome] + sulfate [lysosome]
   Genes: HEXA

76. (No2) (HMR_7414No2)
   2.0032e-07 prot_Q8WVB3 [extracellular] + pmet_HMR_7414 [lysosome] => keratan sulfate I, degradation product 32 [lysosome] + N-acetylglucosamine [lysosome]
   Genes: HEXD

77. (No3) (HMR_7414No3)
   2.0032e-07 prot_P06865 [extracellular] + pmet_HMR_7414 [lysosome] => keratan sulfate I, degradation product 32 [lysosome] + N-acetylglucosamine [lysosome]
   Genes: HEXA

78. (arm) (arm_HMR_7415)
   2 H2O + keratan sulfate I, degradation product 30 => pmet_HMR_7415  (lysosome)
   Genes: HEXB or HEXD or HEXA

79. (No1) (HMR_7415No1)
   2.0032e-07 prot_P07686 [extracellular] + pmet_HMR_7415 [lysosome] => H+ [lysosome] + keratan sulfate I, degradation product 32 [lysosome] + N-acetylglucosamine [lysosome] + sulfate [lysosome]
   Genes: HEXB

80. (No2) (HMR_7415No2)
   2.0032e-07 prot_Q8WVB3 [extracellular] + pmet_HMR_7415 [lysosome] => H+ [lysosome] + keratan sulfate I, degradation product 32 [lysosome] + N-acetylglucosamine [lysosome] + sulfate [lysosome]
   Genes: HEXD

81. (No3) (HMR_7415No3)
   2.0032e-07 prot_P06865 [extracellular] + pmet_HMR_7415 [lysosome] => H+ [lysosome] + keratan sulfate I, degradation product 32 [lysosome] + N-acetylglucosamine [lysosome] + sulfate [lysosome]
   Genes: HEXA

82. (No2) (HMR_7410No2)
   2.0032e-07 prot_Q8WVB3 [extracellular] + pmet_HMR_7410 [lysosome] => keratan sulfate I, degradation product 29 [lysosome] + N-acetylglucosamine [lysosome]
   Genes: HEXD

83. (No3) (HMR_7410No3)
   2.0032e-07 prot_P06865 [extracellular] + pmet_HMR_7410 [lysosome] => keratan sulfate I, degradation product 29 [lysosome] + N-acetylglucosamine [lysosome]
   Genes: HEXA

84. (arm) (arm_HMR_7411)
   2 H2O + keratan sulfate I, degradation product 27 => pmet_HMR_7411  (lysosome)
   Genes: HEXB or HEXD or HEXA

85. (No1) (HMR_7411No1)
   2.0032e-07 prot_P07686 [extracellular] + pmet_HMR_7411 [lysosome] => H+ [lysosome] + keratan sulfate I, degradation product 29 [lysosome] + N-acetylglucosamine [lysosome] + sulfate [lysosome]
   Genes: HEXB

86. (No2) (HMR_7411No2)
   2.0032e-07 prot_Q8WVB3 [extracellular] + pmet_HMR_7411 [lysosome] => H+ [lysosome] + keratan sulfate I, degradation product 29 [lysosome] + N-acetylglucosamine [lysosome] + sulfate [lysosome]
   Genes: HEXD

87. (No3) (HMR_7411No3)
   2.0032e-07 prot_P06865 [extracellular] + pmet_HMR_7411 [lysosome] => H+ [lysosome] + keratan sulfate I, degradation product 29 [lysosome] + N-acetylglucosamine [lysosome] + sulfate [lysosome]
   Genes: HEXA